Nicotinate and nicotinamide metabolism in halophilic archaeon DL31
Subsystem of Path2Models BMID000000141091, a genome-scale metabolic model of halophilic archaeon DL31. It holds 15 reactions and 21 genes.
The model assigns no subsystems; reactions are grouped by the KEGG pathway of their KEGG reaction, so a group may be only a fragment of its pathway. Arrows are two-way because the pipeline did not curate directions.

1. L-aspartate:NADP+ oxidoreductase (deaminating) (MNXR60407_i), EC 1.4.1.21
   H(+) + H(+) + Iminoaspartate + NADPH <-> L-aspartate(1-) + NADP(+)  (intracellular)
   Genes: Halar_1793
   KEGG R07407

2. L-aspartate:NAD+ oxidoreductase (deaminating) (MNXR55081_i), EC 1.4.1.21
   H(+) + H(+) + NADH(2-) + Iminoaspartate <-> L-aspartate(1-) + NAD(+)  (intracellular)
   Genes: Halar_1793
   KEGG R07410

3. L-aspartate:oxygen oxidoreductase (MNXR55085_i), EC 1.4.3.16
   H(+) + hydrogen peroxide + Iminoaspartate <-> dioxygen + L-aspartate(1-)  (intracellular)
   Genes: Halar_1793
   KEGG R00481

4. deamido-NAD+:ammonia ligase (AMP-forming) (MNXR3769_i), EC 6.3.1.5, 6.3.5.1
   H(+) + diphosphate(3-) + AMP + NAD(+) <-> NH4(+) + ATP + deamido-NAD(2-)  (intracellular)
   Genes: Halar_2710 or MetaCyc_GJDQ_2023_MONOMER
   KEGG R00189

5. ATP:nicotinamide-nucleotide adenylyltransferase (MNXR3836_i), EC 2.7.7.1, 2.7.7.18
   H(+) + nicotinate beta-D-ribonucleotide + ATP <-> diphosphate(3-) + deamido-NAD(2-)  (intracellular)
   Genes: Halar_3375
   KEGG R03005

6. Deamido-NAD+:L-glutamine amido-ligase (AMP-forming) (MNXR33034_i), EC 6.3.1.5, 6.3.5.1
   H2O + ATP + deamido-NAD(2-) + L-glutamine zwitterion <-> H(+) + diphosphate(3-) + AMP + NAD(+) + L-glutamate  (intracellular)
   Genes: Halar_2710 or MetaCyc_GJDQ_2023_MONOMER
   KEGG R00257

7. ATP:nicotinamide-nucleotide adenylyltransferase (MNXR3827_i), EC 2.7.7.1, 2.7.7.18
   H(+) + ATP + beta-nicotinamide D-ribonucleotide <-> diphosphate(3-) + NAD(+)  (intracellular)
   Genes: Halar_3375 or MetaCyc_GJDQ_2704_MONOMER
   KEGG R00137

8. ATP:NAD+ 2'-phosphotransferase (MNXR3759_i), EC 2.7.1.23
   H(+) + NADP(+) + ADP <-> ATP + NAD(+)  (intracellular)
   Genes: Halar_1825 or Halar_3639 or MetaCyc_GJDQ_679_MONOMER or MetaCyc_GJDQ_1125_MONOMER or MetaCyc_GJDQ_2974_MONOMER
   KEGG R00104

9. NADPH:NAD+ oxidoreductase (MNXR3771_i), EC 1.6.1.1, 1.6.1.2
   NADPH + NAD(+) <-> NADH(2-) + NADP(+)  (intracellular)
   Genes: Halar_1825 or Halar_3639
   KEGG R00112

10. NAD+ phosphohydrolase (MNXR3745_i), EC 3.6.1.22, 3.6.1.9, 6.5.1.2
   H2O + NAD(+) <-> 2 H(+) + AMP + beta-nicotinamide D-ribonucleotide  (intracellular)
   Genes: MetaCyc_GJDQ_895_MONOMER or MetaCyc_GJDQ_2855_MONOMER or MetaCyc_GJDQ_3021_MONOMER
   KEGG R00103

11. Nicotinamide ribonucleotide phosphohydrolase (MNXR15016_i), EC 3.1.3.5
   H2O + beta-nicotinamide D-ribonucleotide <-> beta-nicotinamide D-riboside + phosphate  (intracellular)
   Genes: Halar_1494
   KEGG R02323

12. Nicotinate D-ribonucleotide:diphosphate phosphoribosyltransferase (MNXR55749_i), EC 2.4.2.11
   H(+) + nicotinate + 5-phosphoribosyl diphosphate <-> diphosphate(3-) + nicotinate beta-D-ribonucleotide  (intracellular)
   Genes: Halar_1922
   KEGG R01724

13. Nicotinate D-ribonucleotide phosphohydrolase (MNXR3870_i), EC 3.1.3.5
   nicotinate beta-D-ribonucleotide + H2O <-> beta-D-ribosylnicotinate + phosphate  (intracellular)
   Genes: Halar_1494
   KEGG R03346

14. Nicotinate-nucleotide:pyrophosphate phosphoribosyltransferase (carboxylating) (MNXR55770_i), EC 2.4.2.19
   2 H(+) + 5-phosphoribosyl diphosphate + quinolinate(2-) <-> diphosphate(3-) + CO(2) + nicotinate beta-D-ribonucleotide  (intracellular)
   Genes: MetaCyc_GJDQ_1225_MONOMER
   KEGG R03348

15. Nicotinamide amidohydrolase (MNXR3835_i), EC 3.5.1.19
   H2O + nicotinamide <-> NH4(+) + nicotinate  (intracellular)
   Genes: MetaCyc_GJDQ_406_MONOMER or MetaCyc_GJDQ_469_MONOMER or MetaCyc_GJDQ_788_MONOMER or MetaCyc_GJDQ_971_MONOMER or MetaCyc_GJDQ_1485_MONOMER
   KEGG R01268

Genes: Halar_1793, Halar_1494, Halar_3375, Halar_2710, MetaCyc_GJDQ_2023_MONOMER, Halar_1922, MetaCyc_GJDQ_2704_MONOMER, Halar_1825, Halar_3639, MetaCyc_GJDQ_679_MONOMER, MetaCyc_GJDQ_1125_MONOMER, MetaCyc_GJDQ_2974_MONOMER, MetaCyc_GJDQ_895_MONOMER, MetaCyc_GJDQ_2855_MONOMER, MetaCyc_GJDQ_3021_MONOMER, MetaCyc_GJDQ_406_MONOMER, MetaCyc_GJDQ_469_MONOMER, MetaCyc_GJDQ_788_MONOMER, MetaCyc_GJDQ_971_MONOMER, MetaCyc_GJDQ_1485_MONOMER, MetaCyc_GJDQ_1225_MONOMER